Pathway: Folate transport and metabolism - Pandoraea pnomenusa
KEGG pathway prb04981
Organism: Pandoraea pnomenusa (Prokaryotes > Bacteria > Betaproteobacteria > Pandoraea)
The steps and any description are KEGG's general ones. This genome's genes are matched to them by orthology.
Class: Organismal Systems > Digestive system

## Genes
- X636_12005: 5-formyltetrahydrofolate cyclo-ligase [K01934; EC 6.3.3.2]
- X636_19065: diacylglycerol kinase [K00287; EC 1.5.1.3]
- glyA (X636_02760): serine hydroxymethyltransferase [K00600; EC 2.1.2.1]
- X636_19070: thymidylate synthase [K00560; EC 2.1.1.45]
- X636_12635: 5-methyltetrahydrofolate--homocysteine methyltransferase [K00548; EC 2.1.1.13]
